Rickettsia prowazekii str. Madrid E SEED model (ModelSEED/ProjectNotebooks): Reactions with no subsystem (part 3 of 3)
Organism: Rickettsia prowazekii str. Madrid E
408 reactions and 189 genes.

270. isohexadecanoyl-CDPdiacylglycerol-serine O-phosphatidyltransferase (rxn10231), EC 2.7.8.8
   L-Serine + CDP-1,2-diisohexadecanoylglycerol → CMP + H+ + Diisohexadecanoylphosphatidylserine  (cytosol)
   Genes: peg.231

271. isohexadecanoyl-phosphatidylserine decarboxylase (rxn10237), EC 4.1.1.65
   2 H+ + Diisohexadecanoylphosphatidylserine ⇌ CO2 + Diisohexadecanoylphosphatidylethanolamine  (cytosol)
   Genes: peg.230

272. 3-demethylubiquinone-9 3-o-methyltransferase (rxn11946), EC 2.1.1.64
   S-Adenosyl-L-methionine + 2-Octaprenyl-3-methyl-5-hydroxy-6-methoxy-1,4-benzoquinone ⇌ S-Adenosyl-homocysteine + Ubiquinone-8  (cytosol)
   Genes: peg.593

273. S-Adenosyl-L-homocysteine hydrolase (rxn00141), EC 3.3.1.1
   H2O + S-Adenosyl-homocysteine ⇌ Homocysteine + Adenosine  (cytosol)
   Genes: GAP FILLING

274. ATP:adenosine 5'-phosphotransferase (rxn00134), EC 2.7.1.20
   ATP + Adenosine ⇌ ADP + AMP  (cytosol)
   Genes: GAP FILLING

275. ADNt2r (rxn05318)
   H+ [extracellular] + Adenosine [extracellular] ⇌ H+ [cytosol] + Adenosine [cytosol]
   Genes: GAP FILLING

276. aminopeptidase (rxn12638), EC 3.4.11.2
   H2O + gly-pro-L → Glycine + H+ + L-Proline  (cytosol)
   Genes: peg.137 or peg.777

277. L-Proline:NADP+ 5-oxidoreductase (rxn00931), EC 1.5.1.2
   NADP + L-Proline ⇌ NADPH + H+ + 1-Pyrroline-5-carboxylate  (cytosol)
   Genes: GAP FILLING

278. cytochrome oxidase bo3 (ubiquinol-8: 2.5 protons) (rxn10113)
   0.5 O2 [cytosol] + 2.5 H+ [cytosol] + Ubiquinol-8 [cytosol] → H2O [cytosol] + 2.5 H+ [extracellular] + Ubiquinone-8 [cytosol]
   Genes: peg.122 or (peg.259 and peg.260)

279. CDP-diacylglycerol synthetase (n-C14:0) (rxn08307), EC 2.7.7.41
   CTP + 1,2-ditetradecanoyl-sn-glycerol 3-phosphate ⇌ PPi + CDP-1,2-ditetradecanoylglycerol  (cytosol)
   Genes: peg.409

280. Phosphatidylserine syntase (n-C14:0) (rxn09206), EC 2.7.8.8
   L-Serine + CDP-1,2-ditetradecanoylglycerol → CMP + H+ + phosphatidylserine ditetradecanoyl  (cytosol)
   Genes: peg.231

281. Phosphatidylserine decarboxylase (n-C14:0) (rxn09198), EC 4.1.1.65
   2 H+ + phosphatidylserine ditetradecanoyl ⇌ CO2 + phosphatidylethanolamine ditetradecanoyl  (cytosol)
   Genes: peg.230

282. hydrogen peroxide reductase (thioredoxin) (rxn09296), EC 1.11.1.-
   H2O2 + trdrd → 2 H2O + trdox  (cytosol)
   Genes: peg.2

283. cytochrome-c oxidase (H+/e- = 2) (rxn10043), EC 1.9.3.1
   0.5 O2 [cytosol] + 6 H+ [cytosol] + 2 Cytochrome c2+ [cytosol] ⇌ H2O [cytosol] + 4 H+ [extracellular] + 2 Cytochrome c3+ [cytosol]
   Genes: peg.184 and peg.390 and peg.391

284. anteisoheptadecanoyl-lipoteichoic acid synthesis (n=24), linked, N-acetylglucosamine substituted (rxn10311), EC 2.7.8.-
   24 UDP-N-acetylglucosamine + Anteisoheptadecanoyllipoteichoic acid (n=24), linked, unsubstituted ⇌ 24 UDP + Anteisoheptadecanoyllipoteichoic acid (n=24), linked, N-acetyl-D-glucosamine  (cytosol)
   Genes: peg.778

285. adenylate kinase (Inorganic triphosphate) (rxn10052), EC 2.7.4.3
   AMP + H+ + Triphosphate ⇌ ADP + PPi  (cytosol)
   Genes: peg.606

286. 3-Oxooctodecanoyl-ACP:malonyl-[acyl-carrier-protein] C-acyltransferase (decarboxylating) (rxn05460), EC 2.3.1.0
   H+ + hexadecanoyl-acp + Malonyl-acyl-carrierprotein- → CO2 + ACP + 3-Oxooctodecanoyl-ACP  (cytosol)
   Genes: peg.720 and peg.727

287. 3-Hydroxyoctodecanoyl-ACP:NADP+ oxidoreductase (rxn05461), EC 1.1.1.0
   NADPH + H+ + 3-Oxooctodecanoyl-ACP ⇌ NADP + 3-Hydroxyoctodecanoyl-ACP  (cytosol)
   Genes: peg.718

288. trans-Octodec-2-enoyl-ACP hydro-lyase (rxn05462), EC 4.2.1.0
   3-Hydroxyoctodecanoyl-ACP ⇌ H2O + trans-Octodec-2-enoyl-ACP  (cytosol)
   Genes: peg.8

289. trans-Octodec-2-enoyl-ACP:NAD+ oxidoreductase (A-specific) (rxn05464), EC 1.3.1.0
   NADH + H+ + trans-Octodec-2-enoyl-ACP → NAD + Octodecanoyl-ACP  (cytosol)
   Genes: peg.352

290. Ribonucleotide reductase: ADP (rxn05231), EC 1.17.4.1
   ADP + trdrd → H2O + dADP + trdox  (cytosol)
   Genes: peg.492 and peg.493

291. guanylate kinase (GMP:dATP) (rxn09562), EC 2.7.4.8
   dATP + GMP ⇌ GDP + dADP  (cytosol)
   Genes: peg.721

292. ATP:nucleoside-diphosphate phosphatransferase (rxn00839), EC 2.7.4.6
   ATP + dADP ⇌ ADP + dATP  (cytosol)
   Genes: peg.53

293. Carbonic acid hydro-lyase (rxn00102), EC 4.2.1.1
   H+ + H2CO3 ⇌ H2O + CO2  (cytosol)
   Genes: peg.48

294. CDP-diacylglycerol synthetase (n-C12:0) (rxn08306), EC 2.7.7.41
   CTP + 1,2-didodecanoyl-sn-glycerol 3-phosphate ⇌ PPi + CDP-1,2-didodecanoylglycerol  (cytosol)
   Genes: peg.409

295. Phosphatidylserine syntase (n-C12:0) (rxn09205), EC 2.7.8.8
   L-Serine + CDP-1,2-didodecanoylglycerol → CMP + H+ + phosphatidylserine didodecanoyl  (cytosol)
   Genes: peg.231

296. Phosphatidylserine decarboxylase (n-C12:0) (rxn09197), EC 4.1.1.65
   2 H+ + phosphatidylserine didodecanoyl ⇌ CO2 + phosphatidylethanolamine didodecanoyl  (cytosol)
   Genes: peg.230

297. isotetradecanoyl-phosphatidate cytidylyltransferase (rxn10222), EC 2.7.7.41
   CTP + 1,2-diisotetradecanoyl-sn-glycerol 3-phosphate ⇌ PPi + CDP-1,2-diisotetradecanoylglycerol  (cytosol)
   Genes: peg.409

298. isotetradecanoyl-CDPdiacylglycerol-serine O-phosphatidyltransferase (rxn10228), EC 2.7.8.8
   L-Serine + CDP-1,2-diisotetradecanoylglycerol → CMP + H+ + Diisotetradecanoylphosphatidylserine  (cytosol)
   Genes: peg.231

299. isotetradecanoyl-phosphatidylserine decarboxylase (rxn10234), EC 4.1.1.65
   2 H+ + Diisotetradecanoylphosphatidylserine ⇌ CO2 + Diisotetradecanoylphosphatidylethanolamine  (cytosol)
   Genes: peg.230

300. cytochrome oxidase bd (menaquinol-8: 2 protons) (rxn10806)
   0.5 O2 [cytosol] + 2 H+ [cytosol] + Menaquinol 8 [cytosol] → H2O [cytosol] + 2 H+ [extracellular] + Menaquinone 8 [cytosol]
   Genes: peg.122 or (peg.259 and peg.260)

301. fumarate reductase (rxn08527), EC 1.3.99.1
   Fumarate + Menaquinol 8 ⇌ Succinate + Menaquinone 8  (cytosol)
   Genes: (peg.122 and peg.123 and peg.124) or (peg.122 and peg.123 and peg.124 and peg.42)

302. succinate dehydrogenase (irreversible) (rxn09272), EC 1.3.99.1
   Succinate + Ubiquinone-8 ⇌ Fumarate + Ubiquinol-8  (cytosol)
   Genes: (peg.122 and peg.123 and peg.124) or (peg.122 and peg.123 and peg.124 and peg.42)

303. fumarate reductase (rxn08528), EC 1.3.99.1
   Fumarate + 2-Demethylmenaquinol 8 ⇌ Succinate + 2-Demethylmenaquinone 8  (cytosol)
   Genes: (peg.122 and peg.123 and peg.124) or (peg.122 and peg.123 and peg.124 and peg.42)

304. Isocitrate glyoxylate-lyase (rxn00336), EC 4.1.3.1
   Isocitrate ⇌ Succinate + Glyoxalate  (cytosol)
   Genes: GAP FILLING

305. S-adenosylmethione:2-demethylmenaquinone methyltransferase (rxn10094)
   S-Adenosyl-L-methionine + 2-Demethylmenaquinone 8 → S-Adenosyl-homocysteine + H+ + Menaquinone 8  (cytosol)
   Genes: peg.645

306. 2'-Deoxycytidine diphosphate:oxidized-thioredoxin 2'-oxidoreductase (rxn06076), EC 1.17.4.1
   CDP + trdrd → H2O + dCDP + trdox  (cytosol)
   Genes: peg.492 and peg.493

307. isotetradecanoyl-lipoteichoic acid synthesis (n=24), linked, N-acetylglucosamine substituted (rxn10312), EC 2.7.8.-
   24 UDP-N-acetylglucosamine + Isotetradecanoyllipoteichoic acid (n=24), linked, unsubstituted ⇌ 24 UDP + Isotetradecanoyllipoteichoic acid (n=24), linked, N-acetyl-D-glucosamine  (cytosol)
   Genes: peg.778

308. mRNA synthesis (rxn05295)
   0.7706 ATP + 0.9496 GTP + 0.5853 CTP + 0.6331 UTP ⇌ 2.9386 PPi + mRNA  (cytosol)
   Genes: peg.107 and peg.113 and peg.135 and peg.136 and peg.14 and peg.294 and peg.529 and peg.583 and peg.603 and peg.810

309. Pyrophosphate phosphohydrolase (rxn00001), EC 3.6.1.1
   H2O + PPi → 2 Phosphate + 2 H+  (cytosol)
   Genes: peg.562

310. isopentadecanoyl-lipoteichoic acid synthesis (n=24), linked, N-acetylglucosamine substituted (rxn10313), EC 2.7.8.-
   24 UDP-N-acetylglucosamine + Isopentadecanoyllipoteichoic acid (n=24), linked, unsubstituted ⇌ 24 UDP + Isopentadecanoyllipoteichoic acid (n=24), linked, N-acetyl-D-glucosamine  (cytosol)
   Genes: peg.778

311. NADH dehydrogenase (ubiquinone-8 & 3.5 protons) (rxn10122), EC 1.6.5.3
   NADH [cytosol] + 4.5 H+ [cytosol] + Ubiquinone-8 [cytosol] ⇌ NAD [cytosol] + 3.5 H+ [extracellular] + Ubiquinol-8 [cytosol]
   Genes: (peg.111 and peg.270 and peg.271 and peg.272 and peg.341 and peg.342 and peg.343 and peg.344 and peg.345) or (peg.111 and peg.341 and peg.342 and peg.343 and peg.344 and peg.345 and peg.744 and peg.745 and peg.746 and peg.747 and peg.749 and peg.750 and peg.751)

312. Phosphoenolpyruvate:UDP-N-acetyl-D-glucosamine (rxn00461), EC 2.5.1.7
   UDP-N-acetylglucosamine + Phosphoenolpyruvate ⇌ Phosphate + H+ + UDP-N-acetylglucosamine enolpyruvate  (cytosol)
   Genes: peg.554

313. UDP-N-acetylmuramate:NADP+ oxidoreductase (rxn02285), EC 1.1.1.158
   NADPH + H+ + UDP-N-acetylglucosamine enolpyruvate → NADP + UDP-MurNAc  (cytosol)
   Genes: peg.237

314. Biotin ABC transporter (rxn05223)
   H2O [cytosol] + ATP [cytosol] + BIOT [extracellular] → ADP [cytosol] + Phosphate [cytosol] + H+ [cytosol] + BIOT [cytosol]
   Genes: peg.311

315. anteisopentadecanoyl-lipoteichoic acid synthesis (n=24), linked, N-acetylglucosamine substituted (rxn10314), EC 2.7.8.-
   24 UDP-N-acetylglucosamine + Anteisopentadecanoyllipoteichoic acid (n=24), linked, unsubstituted ⇌ 24 UDP + Anteisopentadecanoyllipoteichoic acid (n=24), linked, N-acetyl-D-glucosamine  (cytosol)
   Genes: peg.778

316. D-AlanineD-Alanine ligase (ADP-forming) (rxn00851), EC 6.3.2.4
   ATP + 2 D-Alanine → ADP + Phosphate + H+ + Ala-Ala  (cytosol)
   Genes: peg.238

317. UDP-N-acetylmuramoyl-L-alanyl-D-glutamyl-meso-2,6- (rxn03164), EC 6.3.2.10
   ATP + Ala-Ala + UDP-N-acetylmuramoyl-L-alanyl-D-gamma-glutamyl-meso-2-6-diaminopimelate → ADP + Phosphate + H+ + UDP-N-acetylmuramoyl-L-alanyl-D-glutamyl-6-carboxy-L-lysyl-D-alanyl- D-alanine  (cytosol)
   Genes: peg.568

318. CDP-diacylglycerol synthetase (n-C16:0) (rxn08309), EC 2.7.7.41
   CTP + 1,2-dihexadecanoyl-sn-glycerol 3-phosphate ⇌ PPi + CDP-1,2-dihexadecanoylglycerol  (cytosol)
   Genes: peg.409

319. Phosphatidylserine syntase (n-C16:0) (rxn09208), EC 2.7.8.8
   L-Serine + CDP-1,2-dihexadecanoylglycerol → CMP + H+ + phosphatidylserine dihexadecanoyl  (cytosol)
   Genes: peg.231

320. Phosphatidylserine decarboxylase (n-C16:0) (rxn09200), EC 4.1.1.65
   2 H+ + phosphatidylserine dihexadecanoyl ⇌ CO2 + phosphatidylethanolamine dihexadecanoyl  (cytosol)
   Genes: peg.230

321. CDP-diacylglycerol synthetase (n-C18:1) (rxn08312), EC 2.7.7.41
   CTP + 1,2-dioctadec-11-enoyl-sn-glycerol 3-phosphate ⇌ PPi + CDP-1,2-dioctadec-11-enoylglycerol  (cytosol)
   Genes: peg.409

322. Phosphatidylserine syntase (n-C18:1) (rxn09211), EC 2.7.8.8
   L-Serine + CDP-1,2-dioctadec-11-enoylglycerol → CMP + H+ + phosphatidylserine dioctadec-11-enoyl  (cytosol)
   Genes: peg.231

323. Phosphatidylserine decarboxylase (n-C18:1) (rxn09203), EC 4.1.1.65
   2 H+ + phosphatidylserine dioctadec-11-enoyl ⇌ CO2 + phosphatidylethanolamine dioctadec-11-enoyl  (cytosol)
   Genes: peg.230

324. ATP phosphohydrolase (protein-secreting) (rxn00062), EC 3.6.1.3
   H2O + ATP → ADP + Phosphate + H+  (cytosol)
   Genes: none (spontaneous)

325. 2-Oxo-4-methyl-3-carboxypentanoate decarboxylation (rxn01208)
   H+ + 2-isopropyl-3-oxosuccinate → CO2 + 4MOP  (cytosol)
   Genes: none (spontaneous)

326. 4-Methyl-2-oxopentanoate:NAD+ oxidoreductase (rxn01207), EC 1.2.1.25
   NAD + CoA + 4MOP ⇌ NADH + CO2 + Isovaleryl-CoA  (cytosol)
   Genes: GAP FILLING

327. rxn04132
   H2O + 5-Hydroxyisourate → CO2 + (R)-Allantoin  (cytosol)
   Genes: none (spontaneous)

328. rxn04133
   H2O + 5-Hydroxyisourate → CO2 + (S)(+)-Allantoin_C4H6N4O3  (cytosol)
   Genes: none (spontaneous)

329. H2Ot5 (rxn05319)
   H2O [cytosol] → H2O [extracellular]
   Genes: none (spontaneous)

330. CO2 transport via diffusion (rxn05467)
   CO2 [extracellular] ⇌ CO2 [cytosol]
   Genes: none (spontaneous)

331. O2 transport via diffusion (rxn05468)
   O2 [extracellular] ⇌ O2 [cytosol]
   Genes: none (spontaneous)

332. L-glutamate 5-semialdehyde dehydratase (spontaneous) (rxn02374)
   L-Glutamate5-semialdehyde → H2O + H+ + 1-Pyrroline-5-carboxylate  (cytosol)
   Genes: none (spontaneous)

333. rxn05116
   H+ + 2-Amino-3-oxo-4-phosphonooxybutyrate → CO2 + 3-Amino-2-oxopropyl phosphate  (cytosol)
   Genes: none (spontaneous)

334. rxn03012, EC 3.5.99.-
   L-2-Amino-6-oxopimelate → H2O + H+ + tetrahydrodipicolinate  (cytosol)
   Genes: none (spontaneous)

335. carbamate hydro-lyase (rxn05064), EC 4.2.1.104
   2 H+ + Carbamate ⇌ CO2 + NH3  (cytosol)
   Genes: none (spontaneous)

336. rxn00574
   2 H+ + Nitrate → H2O + Nitrite  (cytosol)
   Genes: none (spontaneous)

337. L-2-amino-3-oxobutanoate decarboxylation (spontaneous) (rxn02666)
   H+ + L-2-Amino-acetoacetate → CO2 + Aminoacetone  (cytosol)
   Genes: none (spontaneous)

338. rxn04457
   H+ + 5-Hydroxy-2-oxo-4-ureido-2,5-dihydro-1H-imidazole-5-carboxylate → CO2 + (R)-Allantoin  (cytosol)
   Genes: none (spontaneous)

339. rxn04456, EC 4.1.1.-
   H+ + 5-Hydroxy-2-oxo-4-ureido-2,5-dihydro-1H-imidazole-5-carboxylate → CO2 + (S)(+)-Allantoin_C4H6N4O3  (cytosol)
   Genes: none (spontaneous)

340. 2-Aminoadipate 6-semialdehyde (rxn01664), EC 1.4.1.18
   2-Aminoadipate 6-semialdehyde → H2O + H+ + delta1-Piperideine-6-L-carboxylate  (cytosol)
   Genes: none (spontaneous)

341. 6-Amino-2-oxohexanoate cyclation (rxn02916)
   2-Oxo-6-aminocaproate → H2O + H+ + delta1-Piperideine-2-carboxylate  (cytosol)
   Genes: none (spontaneous)

342. Urea transport via facilitate diffusion (rxn05667)
   Urea [extracellular] ⇌ Urea [cytosol]
   Genes: none (spontaneous)

343. sulfate transport in via proton symport (rxn05651), EC 2.A.53.-.-
   Sulfate [extracellular] + H+ [extracellular] ⇌ Sulfate [cytosol] + H+ [cytosol]
   Genes: UNIVERSAL

344. chlorideion transport out via diffusion (rxn10473)
   Cl- [extracellular] ⇌ Cl- [cytosol]
   Genes: UNIVERSAL

345. magnesium transport via ABC system (rxn10571), EC 3.6.3.2, 7.2.2.m
   H2O [cytosol] + ATP [cytosol] + Mg [extracellular] → ADP [cytosol] + Phosphate [cytosol] + H+ [cytosol] + Mg [cytosol]
   Genes: UNIVERSAL

346. Fe3+-ABC transport (rxn05195), EC 3.6.3.30, 7.2.2.e
   H2O [cytosol] + ATP [cytosol] + fe3 [extracellular] → ADP [cytosol] + Phosphate [cytosol] + H+ [cytosol] + fe3 [cytosol]
   Genes: UNIVERSAL

347. Fe(II):oxygen oxidoreductase (rxn00056), EC 1.16.3.1
   O2 + 4 H+ + 4 Fe2+ ⇌ 2 H2O + 4 fe3  (cytosol)
   Genes: peg.760

348. iron (II) transport via ABC system (rxn05555)
   H2O [cytosol] + ATP [cytosol] + Fe2+ [extracellular] → ADP [cytosol] + Phosphate [cytosol] + H+ [cytosol] + Fe2+ [cytosol]
   Genes: UNIVERSAL

349. UDP-2,3-bis(3-hydroxytetradecanoyl)glucosamine diphosphatase (rxn03130), EC 3.6.1.-
   H2O + UDP-2,3-bis(3-hydroxytetradecanoyl)glucosamine → UMP + Lipid X  (cytosol)
   Genes: INITIAL GAP FILLING

350. dTDP-6-deoxy-L-mannose:NADP+ 4-oxidoreductase (rxn02003), EC 1.1.1.133
   NADP + dTDP-rhamnose ⇌ NADPH + H+ + dTDP-4-oxo-L-rhamnose  (cytosol)
   Genes: INITIAL GAP FILLING

351. dTDP-4-dehydro-6-deoxy-D-glucose 3,5-epimerase (rxn02000), EC 5.1.3.13
   dTDP-4-oxo-6-deoxy-D-glucose ⇌ dTDP-4-oxo-L-rhamnose  (cytosol)
   Genes: INITIAL GAP FILLING

352. Endotoxin Synthesis (myristoyl transferase) (rxn06848), EC 2.3.1.-
   Lauroyl-KDO2-lipid IV(A) + Myristoyl-ACP → kdo2-lipid a + ACP  (cytosol)
   Genes: INITIAL GAP FILLING

353. heptosyltransferase I (LPS core synthesis) (rxn08710), EC 2.4.1.-
   kdo2-lipid a + ADP-L-glycero-D-manno-heptose ⇌ ADP + heptosyl-kdo2-lipidA  (cytosol)
   Genes: INITIAL GAP FILLING

354. heptosyltransferase II (LPS core synthesis) (rxn08711), EC 2.4.1.-
   ADP-L-glycero-D-manno-heptose + heptosyl-kdo2-lipidA ⇌ ADP + heptosyl-heptosyl-kdo2-lipidA  (cytosol)
   Genes: INITIAL GAP FILLING

355. LPS heptose kinase I (LPS core synthesis) (rxn08708), EC 2.7.-.-
   ATP + heptosyl-heptosyl-kdo2-lipidA ⇌ ADP + phospho-heptosyl-heptosyl-kdo2-lipidA  (cytosol)
   Genes: INITIAL GAP FILLING

356. heptosyltransferase III (LPS core synthesis) (rxn08712), EC 2.4.1.-
   ADP-L-glycero-D-manno-heptose + phospho-heptosyl-heptosyl-kdo2-lipidA ⇌ ADP + heptosyl-phospho-heptosyl-heptosyl-kdo2-lipidA  (cytosol)
   Genes: INITIAL GAP FILLING

357. LPS heptose kinase II (LPS core synthesis) (rxn08709)
   ATP + heptosyl-phospho-heptosyl-heptosyl-kdo2-lipidA ⇌ ADP + phospho-heptosyl-phospho-heptosyl-heptosyl-kdo2-lipidA  (cytosol)
   Genes: INITIAL GAP FILLING

358. 3-deoxy-D-manno-octulosonic acid transferase III (LPS core biosynthesis) (rxn08954)
   CMP-KDO + phospho-heptosyl-phospho-heptosyl-heptosyl-kdo2-lipidA ⇌ CMP + kdo-phospho-heptosyl-phospho-heptosyl-heptosyl-kdo2-lipidA  (cytosol)
   Genes: INITIAL GAP FILLING

359. Adenosine 3',5'-bisphosphate 3'(2')-phosphohydrolase (rxn00137), EC 3.1.3.7
   H2O + Adenosine 3-5-bisphosphate → Phosphate + AMP + H+  (cytosol)
   Genes: GAP FILLING

360. UTP:alpha-D-glucose-1-phosphate uridylyltransferase (rxn00213), EC 2.7.7.9
   UTP + Glucose-1-phosphate ⇌ PPi + UDP-glucose  (cytosol)
   Genes: GAP FILLING

361. meso-2,6-Diaminoheptanedioate carboxy-lyase (rxn00313), EC 4.1.1.20
   H+ + meso-2,6-Diaminopimelate → CO2 + L-Lysine  (cytosol)
   Genes: GAP FILLING

362. alpha-D-Glucose 1-phosphate 1,6-phosphomutase (rxn00704), EC 5.4.2.2
   Glucose-1-phosphate ⇌ D-glucose-6-phosphate  (cytosol)
   Genes: GAP FILLING

363. D-Glucose-6-phosphate ketol-isomerase (rxn00558), EC 5.3.1.9
   D-glucose-6-phosphate ⇌ D-fructose-6-phosphate  (cytosol)
   Genes: GAP FILLING

364. D-Fructose-6-phosphate D-erythrose-4-phosphate-lyase (rxn00548), EC 4.1.2.9
   Phosphate + H+ + D-fructose-6-phosphate ⇌ H2O + Acetylphosphate + D-Erythrose4-phosphate  (cytosol)
   Genes: GAP FILLING

365. Sedoheptulose-7-phosphate:D-glyceraldehyde-3-phosphate (rxn01333), EC 2.2.1.2
   Glyceraldehyde3-phosphate + Sedoheptulose7-phosphate ⇌ D-fructose-6-phosphate + D-Erythrose4-phosphate  (cytosol)
   Genes: GAP FILLING

366. Sedoheptulose 1,7-bisphosphate D-glyceraldehyde-3-phosphate-lyase (rxn01334), EC 4.1.2.13
   Sedoheptulose 1,7-bisphosphate ⇌ Glycerone-phosphate + D-Erythrose4-phosphate  (cytosol)
   Genes: GAP FILLING

367. D-Glyceraldehyde-3-phosphate ketol-isomerase (rxn00747), EC 5.3.1.1
   Glyceraldehyde3-phosphate ⇌ Glycerone-phosphate  (cytosol)
   Genes: GAP FILLING

368. 5-methyltetrahydrofolate:NADP+ oxidoreductase (rxn00910), EC 1.5.1.20
   NADP + 5-Methyltetrahydrofolate ⇌ NADPH + H+ + 5-10-Methylenetetrahydrofolate  (cytosol)
   Genes: GAP FILLING

369. 5,10-Methylenetetrahydrofolate:dUMP C-methyltransferase (rxn01520), EC 2.1.1.45
   5-10-Methylenetetrahydrofolate + dUMP → dTMP + Dihydrofolate  (cytosol)
   Genes: GAP FILLING

370. D-Ribulose-5-phosphate 3-epimerase (rxn01116), EC 5.1.3.1
   D-Ribulose5-phosphate ⇌ D-Xylulose5-phosphate  (cytosol)
   Genes: GAP FILLING

371. D-Xylulose 5-phosphate D-glyceraldehyde-3-phosphate-lyase (rxn01187), EC 4.1.2.9
   Phosphate + H+ + D-Xylulose5-phosphate → H2O + Glyceraldehyde3-phosphate + Acetylphosphate  (cytosol)
   Genes: GAP FILLING

372. Sedoheptulose-7-phosphate:D-glyceraldehyde-3-phosphate (rxn01200), EC 2.2.1.1
   Glyceraldehyde3-phosphate + Sedoheptulose7-phosphate ⇌ ribose-5-phosphate + D-Xylulose5-phosphate  (cytosol)
   Genes: GAP FILLING

373. Sedoheptulose 1,7-bisphosphate 1-phosphohydrolase (rxn01345), EC 3.1.3.11
   H2O + Sedoheptulose 1,7-bisphosphate → Phosphate + H+ + Sedoheptulose7-phosphate  (cytosol)
   Genes: GAP FILLING

374. sedoheptulose 7-phosphate isomerase (rxn03917), EC 5.-.-.-
   Sedoheptulose7-phosphate ⇌ D-Glycero-D-manno-heptose7-phosphate  (cytosol)
   Genes: INITIAL GAP FILLING

375. D-glycero-D-manno-heptose 7-phosphate kinase (rxn03918), EC 2.7.-.-
   ATP + D-Glycero-D-manno-heptose7-phosphate ⇌ ADP + D-Glycero-D-manno-heptose1-7-bisphosphate  (cytosol)
   Genes: INITIAL GAP FILLING

376. D-glycero-D-manno-heptose 1,7-bisphosphate phosphatase (rxn03919), EC 3.1.-.-
   H2O + D-Glycero-D-manno-heptose1-7-bisphosphate → Phosphate + H+ + D-Glycero-D-manno-heptose1-phosphate  (cytosol)
   Genes: INITIAL GAP FILLING

377. D-glycero-D-manno-hepose 1-phosphate adenyltransferase (rxn03916), EC 2.7.-.-
   ATP + D-Glycero-D-manno-heptose1-phosphate ⇌ PPi + ADP-D-glycero-D-manno-heptose  (cytosol)
   Genes: INITIAL GAP FILLING

378. ADP-D-glycero-D-manno-heptose 6-epimerase (rxn03511), EC 5.1.3.20
   ADP-D-glycero-D-manno-heptose ⇌ ADP-L-glycero-D-manno-heptose  (cytosol)
   Genes: INITIAL GAP FILLING

379. dTTP:alpha-D-glucose-1-phosphate thymidylyltransferase (rxn01675), EC 2.7.7.24
   Glucose-1-phosphate + TTP ⇌ PPi + dTDPglucose  (cytosol)
   Genes: GAP FILLING

380. dTDPglucose 4,6-hydro-lyase (rxn01997), EC 4.2.1.46
   dTDPglucose → H2O + dTDP-4-oxo-6-deoxy-D-glucose  (cytosol)
   Genes: INITIAL GAP FILLING

381. Hydroxymethylbilane hydro-lyase(cyclizing) (rxn02264), EC 4.2.1.75
   Hydroxymethylbilane ⇌ H2O + UroporphyrinogenIII  (cytosol)
   Genes: GAP FILLING

382. Protoporphyrinogen-IX:oxygen oxidoreductase (rxn02304), EC 1.3.3.4
   3 O2 + 2 ProtoporphyrinogenIX ⇌ 6 H2O + 2 Protoporphyrin  (cytosol)
   Genes: GAP FILLING

383. 3-Deoxy-D-manno-octulosonate-8-phosphate 8-phosphohydrolase (rxn02404), EC 3.1.3.45
   H2O + 3-Deoxy-D-manno-octulosonate8-phosphate → Phosphate + H+ + KDO  (cytosol)
   Genes: GAP FILLING

384. Manganese-ABC transport (rxn05149), EC 3.6.3.35, 3.A.1.15.-, 7.2.2.c
   H2O [cytosol] + ATP [cytosol] + Mn2+ [extracellular] → ADP [cytosol] + Phosphate [cytosol] + Mn2+ [cytosol] + H+ [cytosol]
   Genes: GAP FILLING

385. Cobalt-ABC transport (rxn05166)
   H2O [cytosol] + ATP [cytosol] + Co2+ [extracellular] → ADP [cytosol] + Phosphate [cytosol] + H+ [cytosol] + Co2+ [cytosol]
   Genes: GAP FILLING

386. Cytidine ion-coupled transport (rxn05198)
   H+ [extracellular] + Cytidine [extracellular] ⇌ H+ [cytosol] + Cytidine [cytosol]
   Genes: GAP FILLING

387. ITP:cytidine 5'-phosphotransferase (rxn00707), EC 2.7.1.48
   ITP + Cytidine ⇌ CMP + IDP  (cytosol)
   Genes: peg.500

388. Guanosine ion-coupled transport (rxn05204)
   H+ [extracellular] + Guanosine [extracellular] ⇌ H+ [cytosol] + Guanosine [cytosol]
   Genes: GAP FILLING

389. ATP:inosine 5'-phosphotransferase (rxn00914), EC 2.7.1.73
   ATP + Guanosine ⇌ ADP + GMP  (cytosol)
   Genes: GAP FILLING

390. Cysteine uptake (rxn05237), EC 3.6.3.21
   H2O [cytosol] + ATP [cytosol] + L-Cysteine [extracellular] → ADP [cytosol] + Phosphate [cytosol] + H+ [cytosol] + L-Cysteine [cytosol]
   Genes: GAP FILLING

391. Branched chain amino acid:H+ symporter (Isoleucine) (rxn05244)
   H+ [extracellular] + L-Isoleucine [extracellular] ⇌ H+ [cytosol] + L-Isoleucine [cytosol]
   Genes: GAP FILLING

392. ARGt2 (rxn05303)
   L-Arginine [extracellular] + H+ [extracellular] → L-Arginine [cytosol] + H+ [cytosol]
   Genes: GAP FILLING

393. Dipeptide transport via ABC system (gly-met) (rxn05535), EC 3.6.3.23, 3.A.1.5.-
   H2O [cytosol] + ATP [cytosol] + Gly-Met [extracellular] → ADP [cytosol] + Phosphate [cytosol] + H+ [cytosol] + Gly-Met [cytosol]
   Genes: GAP FILLING

394. riboflavin transport in/out via proton symport (rxn05645)
   H+ [extracellular] + Riboflavin [extracellular] ⇌ H+ [cytosol] + Riboflavin [cytosol]
   Genes: GAP FILLING

395. ATP:riboflavin 5'-phosphotransferase (rxn00392), EC 2.7.1.26
   ATP + Riboflavin ⇌ ADP + FMN  (cytosol)
   Genes: GAP FILLING

396. ATP:FMN adenylyltransferase (rxn00122), EC 2.7.7.2
   ATP + FMN → PPi + FAD  (cytosol)
   Genes: GAP FILLING

397. L-tryptophan transport in via proton symport (rxn05663), EC 2.A.3.1.-
   L-Tryptophan [extracellular] + H+ [extracellular] ⇌ L-Tryptophan [cytosol] + H+ [cytosol]
   Genes: GAP FILLING

398. L-valine transport in via proton symport (rxn05669)
   H+ [extracellular] + L-Valine [extracellular] ⇌ H+ [cytosol] + L-Valine [cytosol]
   Genes: GAP FILLING

399. (S)-2-methylbutanoyl-CoA:enzyme N6-(dihydrolipoyl)lysine (rxn06335), EC 2.3.1.168
   Dihydrolipoamide + 2-Methylbutyryl-CoA ⇌ CoA + S-(2-Methylbutanoyl)-dihydrolipoamide-E  (cytosol)
   Genes: GAP FILLING

400. rxn07435, EC 1.2.4.4
   Lipoamide + 2-Methyl-1-hydroxybutyl-TPP ⇌ TPP + S-(2-Methylbutanoyl)-dihydrolipoamide-E  (cytosol)
   Genes: GAP FILLING

401. rxn07434, EC 1.2.4.4
   TPP + H+ + 3MOP → CO2 + 2-Methyl-1-hydroxybutyl-TPP  (cytosol)
   Genes: GAP FILLING

402. Potassium ABC transporter (rxn10168), EC 3.6.3.10, 3.6.3.12, 7.2.2.d
   H2O [cytosol] + ATP [cytosol] + K+ [extracellular] → ADP [cytosol] + Phosphate [cytosol] + H+ [cytosol] + K+ [cytosol]
   Genes: GAP FILLING

403. NMN permease (rxn10181)
   Nicotinamide ribonucleotide [extracellular] ⇌ Nicotinamide ribonucleotide [cytosol]
   Genes: GAP FILLING

404. ATP:nicotinamide-nucleotide adenylyltransferase (rxn00105), EC 2.7.7.1
   ATP + Nicotinamide ribonucleotide ⇌ NAD + PPi  (cytosol)
   Genes: GAP FILLING

405. calcium transport via ABC system (rxn10447), EC 3.6.3.-
   H2O [cytosol] + ATP [cytosol] + Ca2+ [extracellular] → ADP [cytosol] + Phosphate [cytosol] + Ca2+ [cytosol] + H+ [cytosol]
   Genes: GAP FILLING

406. Copper transport via ABC system (rxn10481)
   H2O [cytosol] + ATP [cytosol] + Cu2+ [extracellular] → ADP [cytosol] + Phosphate [cytosol] + Cu2+ [cytosol] + H+ [cytosol]
   Genes: GAP FILLING

407. CoA transporter (rxn10832)
   CoA [extracellular] ⇌ CoA [cytosol]
   Genes: GAP FILLING

408. 4-Hydroxybenzoate transport via proton symport (rxn12549)
   H+ [extracellular] + 4-Hydroxybenzoate [extracellular] ⇌ H+ [cytosol] + 4-Hydroxybenzoate [cytosol]
   Genes: GAP FILLING